146 (SBRG/bigg_models): Purine and Pyrimidine Biosynthesis
Organism: an organism or community that the file does not name
26 reactions and 22 genes.

1. Phosphoribosylaminoimidazole carboxylase (mutase rxn), EC 5.4.99.18
   5-amino-1-(5-phospho-D-ribosyl)imidazole-4-carboxylate <=> 5-phosphoribosyl-5-carboxyaminoimidazole  (cytosol)
   Genes: ECSE_0548

2. Aspartate carbamoyltransferase, EC 2.1.3.2
   Carbamoyl phosphate + L-Aspartate => N-Carbamoyl-L-aspartate + H+ + Phosphate  (cytosol)
   Genes: (ECSE_4551 and ECSE_4552) or ECSE_4552

3. Dihydroorotase, EC 3.5.2.3
   (S)-Dihydroorotate + H2O <=> N-Carbamoyl-L-aspartate + H+  (cytosol)
   Genes: ECSE_1125

4. CTP synthase (glutamine), EC 6.3.4.2
   UTP + L-Glutamine + ATP + H2O => ADP + L-Glutamate + CTP + 2 H+ + Phosphate  (cytosol)
   Genes: ECSE_3038

5. Dihydoorotic acid dehydrogenase (quinone8)
   Ubiquinone-8 + (S)-Dihydroorotate => Orotate + Ubiquinol-8  (cytosol)
   Genes: ECSE_1006

6. Orotate phosphoribosyltransferase, EC 2.4.2.10
   Diphosphate + Orotidine 5'-phosphate <=> Orotate + 5-Phospho-alpha-D-ribose 1-diphosphate  (cytosol)
   Genes: ECSE_3922

7. Glutamine phosphoribosyldiphosphate amidotransferase, EC 2.4.2.14
   H2O + L-Glutamine + 5-Phospho-alpha-D-ribose 1-diphosphate => L-Glutamate + 5-Phospho-beta-D-ribosylamine + Diphosphate  (cytosol)
   Genes: ECSE_2621

8. Phosphoribosylglycinamide synthase, EC 6.3.4.13
   5-Phospho-beta-D-ribosylamine + Glycine + ATP <=> Phosphate + H+ + ADP + N1-(5-Phospho-D-ribosyl)glycinamide  (cytosol)
   Genes: ECSE_4294

9. Phosphoribosylglycinamide formyltransferase, EC 2.1.2.2
   N1-(5-Phospho-D-ribosyl)glycinamide + 10-Formyltetrahydrofolate <=> H+ + 5,6,7,8-Tetrahydrofolate + N2-Formyl-N1-(5-phospho-D-ribosyl)glycinamide  (cytosol)
   Genes: ECSE_2786

10. Phosphoribosylformylglycinamidine synthase, EC 6.3.5.3
   ATP + H2O + N2-Formyl-N1-(5-phospho-D-ribosyl)glycinamide + L-Glutamine => L-Glutamate + H+ + ADP + Phosphate + 2-(Formamido)-N1-(5-phospho-D-ribosyl)acetamidine  (cytosol)
   Genes: ECSE_2845

11. Phosphoribosylaminoimidazole synthase, EC 6.3.3.1
   ATP + 2-(Formamido)-N1-(5-phospho-D-ribosyl)acetamidine => 2 H+ + Phosphate + ADP + 5-amino-1-(5-phospho-D-ribosyl)imidazole  (cytosol)
   Genes: ECSE_2785

12. Phosphoribosylaminoimidazole carboxylase, EC 6.3.4.18
   5-amino-1-(5-phospho-D-ribosyl)imidazole + ATP + Bicarbonate => Phosphate + H+ + 5-phosphoribosyl-5-carboxyaminoimidazole + ADP  (cytosol)
   Genes: ECSE_0547

13. Phosphoribosylaminoimidazolecarboxamide formyltransferase, EC 2.1.2.3
   10-Formyltetrahydrofolate + 5-Amino-1-(5-Phospho-D-ribosyl)imidazole-4-carboxamide <=> 5-Formamido-1-(5-phospho-D-ribosyl)imidazole-4-carboxamide + 5,6,7,8-Tetrahydrofolate  (cytosol)
   Genes: ECSE_4295

14. IMP cyclohydrolase, EC 2.1.2.3, 3.5.4.10
   IMP + H2O <=> 5-Formamido-1-(5-phospho-D-ribosyl)imidazole-4-carboxamide  (cytosol)
   Genes: ECSE_4295

15. GAR transformylase-T, EC 2.1.2, 2.1.2.-
   ATP + N1-(5-Phospho-D-ribosyl)glycinamide + Formate => Phosphate + H+ + N2-Formyl-N1-(5-phospho-D-ribosyl)glycinamide + ADP  (cytosol)
   Genes: ECSE_2024

16. Dihydroorotic acid (menaquinone-8)
   (S)-Dihydroorotate + Menaquinone 8 => Orotate + Menaquinol 8  (cytosol)
   Genes: ECSE_1006

17. Orotidine-5'-phosphate decarboxylase, EC 4.1.1.23
   H+ + Orotidine 5'-phosphate => CO2 + UMP  (cytosol)
   Genes: ECSE_1332

18. Phosphoribosylaminoimidazolesuccinocarboxamide synthase, EC 6.3.2.6
   ATP + 5-amino-1-(5-phospho-D-ribosyl)imidazole-4-carboxylate + L-Aspartate => H+ + Phosphate + (S)-2-[5-Amino-1-(5-phospho-D-ribosyl)imidazole-4-carboxamido]succinate + ADP  (cytosol)
   Genes: ECSE_2760

19. Adenylosuccinate lyase, EC 4.3.2.2
   (S)-2-[5-Amino-1-(5-phospho-D-ribosyl)imidazole-4-carboxamido]succinate <=> 5-Amino-1-(5-Phospho-D-ribosyl)imidazole-4-carboxamide + Fumarate  (cytosol)
   Genes: ECSE_1197

20. Adenylsuccinate lyase, EC 4.3.2.2
   N6-(1,2-Dicarboxyethyl)-AMP <=> AMP + Fumarate  (cytosol)
   Genes: ECSE_1197

21. Fumarate dependent DHORD, EC 1.3.98.1
   (S)-Dihydroorotate + Fumarate => Succinate + Orotate  (cytosol)

22. PRASCS
   ATP + L-Aspartate + 5-amino-1-(5-phospho-D-ribosyl)imidazole-4-carboxylate <=> ADP + H+ + Phosphate + (S)-2-[5-Amino-1-(5-phospho-D-ribosyl)imidazole-4-carboxamido]succinate  (cytosol)
   Genes: ECSE_2760

23. Adenylosuccinate synthase, EC 6.3.4.4
   L-Aspartate + IMP + GTP => 2 H+ + GDP + N6-(1,2-Dicarboxyethyl)-AMP + Phosphate  (cytosol)
   Genes: ECSE_4474

24. GMP reductase, EC 1.7.1.7
   2 H+ + GMP + NADPH => Ammonium + NADP+ + IMP  (cytosol)
   Genes: ECSE_0105

25. IMP dehydrogenase, EC 1.1.1.205
   NAD+ + IMP + H2O => H+ + Xanthosine 5'-phosphate + NADH  (cytosol)
   Genes: ECSE_2794

26. GMP synthase, EC 6.3.5.2
   L-Glutamine + Xanthosine 5'-phosphate + H2O + ATP => L-Glutamate + 2 H+ + Diphosphate + AMP + GMP  (cytosol)
   Genes: ECSE_2793